# Cardiolipin Biosynthesis CL(11:0/13:0/15:0/i-20:0) (SMP0257946)

Organism: Mus musculus
Category: Metabolite Pathway / Metabolic

## Description
Cardiolipin (CL) is an important component of the inner mitochondrial membrane where it constitutes about 20% of the total lipid composition. It is essential for the optimal function of numerous enzymes that are involved in mitochondrial energy metabolism (Wikipedia). Cardiolipin biosynthesis occurs mainly in the mitochondria, but there also exists an alternative synthesis route for CDP-diacylglycerol that takes place in the endoplasmic reticulum. This second route may supplement this pathway. All membrane-localized enzymes are coloured dark green in the image. First, dihydroxyacetone phosphate (or glycerone phosphate) from glycolysis is used by the cytosolic enzyme glycerol-3-phosphate dehydrogenase [NAD(+)] to synthesize sn-glycerol 3-phosphate. Second, the mitochondrial outer membrane enzyme glycerol-3-phosphate acyltransferase esterifies an acyl-group to the sn-1 position of sn-glycerol 3-phosphate to form 1-acyl-sn-glycerol 3-phosphate (lysophosphatidic acid or LPA). Third, the enzyme 1-acyl-sn-glycerol-3-phosphate acyltransferase converts LPA into phosphatidic acid (PA or 1,2-diacyl-sn-glycerol 3-phosphate) by esterifying an acyl-group to the sn-2 position of the glycerol backbone. PA is then transferred to the inner mitochondrial membrane to continue cardiolipin synthesis. Fourth, magnesium-dependent phosphatidate cytidylyltransferase catalyzes the conversion of PA into CDP-diacylglycerol. Fifth, CDP-diacylglycerol--glycerol-3-phosphate 3-phosphatidyltransferase synthesizes phosphatidylglycerophosphate (PGP). Sixth, phosphatidylglycerophosphatase and protein-tyrosine phosphatase dephosphorylates PGP to form phosphatidylglycerol (PG). Last, cardiolipin synthase catalyzes the synthesis of cardiolipin by transferring a phosphatidyl group from a second CDP-diacylglycerol to PG. It requires a divalent metal cation cofactor.

## References
PMID 3027100, PMID 3755721, PMID 3015943, PMID 1721057, PMID 16682971, PMID 16141072